BiGGr 562_59170: Cofactor and Prosthetic Group Biosynthesis
Organism: Escherichia coli (genome 562.59170)
145 reactions and 133 genes.
The model file names no subsystems; reactions are grouped by the subsystem or pathway that their identifiers have in BiGG, VMH, KEGG or MetaCyc, so a group may be only a fragment of its pathway.

1. 3,4-Dihydroxy-2-butanone-4-phosphate synthase (DB4PS), EC 4.1.99.12
   D-ribulose 5-phosphate(2-) -> (2S)-2-hydroxy-3-oxobutyl phosphate(2-) + formate + hydron  (cytosol)
   Genes: PCLCEADO_03541
   Rhea 18457

2. 5-amino-6-(5-phosphoribosylamino)uracil reductase (APRAUR), EC 1.1.1.193
   5-amino-6-(5-phospho-D-ribosylamino)uracil(2-) + hydron + NADPH(4-) -> 5-amino-6-(5-phosphoribitylamino)uracil(2-) + NADP(3-)  (cytosol)
   Genes: PCLCEADO_01799
   Rhea 17845

3. pyrimidine phosphatase (PMDPHT), EC 3.1.3.-, 3.1.3.104
   5-amino-6-(5-phosphoribitylamino)uracil(2-) + H2O -> 5-amino-6-(D-ribitylamino)uracil + phosphate  (cytosol)
   Genes: PCLCEADO_01333 or PCLCEADO_02777
   Rhea 25197

4. glutathione oxidoreductase (GTHOr), EC 1.8.1.7
   glutathione disulfide(2-) + hydron + NADPH(4-) <-> 2 glutathionate(1-) + NADP(3-)  (cytosol)
   Genes: PCLCEADO_03110
   Rhea 11740

5. formaldehyde glutathione ligase (spontaneous) (FALGTHLs), EC 4.4.1.22
   formaldehyde + glutathionate(1-) <-> S-(hydroxymethyl)glutathione(1-)  (cytosol)
   Genes: none (spontaneous)
   Rhea 22488

6. formaldehyde dehydrogenase (FALDH2), EC 1.1.1, 1.1.1.284
   S-(hydroxymethyl)glutathione(1-) + NAD(1-) <-> S-formylglutathionate(1-) + hydron + NADH(2-)  (cytosol)
   Genes: PCLCEADO_01848
   Rhea 19985

7. S-Formylglutathione hydralase (SFGTHi), EC 3.1.2.12
   S-formylglutathionate(1-) + H2O -> formate + glutathionate(1-) + hydron  (cytosol)
   Genes: PCLCEADO_04412 or PCLCEADO_01849
   Rhea 14961

8. coproporphyrinogen oxidase (O2 required) (CPPPGO), EC 1.3.3.3
   coproporphyrinogen III(4-) + 2 hydron + dioxygen -> 2 CO2 + 2 H2O + protoporphyrinogen(2-)  (cytosol)
   Genes: PCLCEADO_04160
   Rhea 18257

9. protoporphyrinogen oxidase (aerobic) (PPPGO), EC 1.3.3.4
   1.5 dioxygen + protoporphyrinogen(2-) -> 3 H2O + protoporphyrinate  (cytosol)
   Genes: PCLCEADO_02741

10. Ferrochelatase (FCLT), EC 4.99.1.1
   iron(2+) + protoporphyrinate -> 2 hydron + ferroheme b(2-)  (cytosol)
   Genes: PCLCEADO_01736 or PCLCEADO_04165 or PCLCEADO_01159
   Rhea 22584

11. uroporphyrinogen decarboxylase (uroporphyrinogen III) (UPPDC1), EC 4.1.1.37
   4 hydron + uroporphyrinogen III(8-) -> 4 CO2 + coproporphyrinogen III(4-)  (cytosol)
   Genes: PCLCEADO_02585
   Rhea 19865

12. Oxygen Independent coproporphyrinogen-III oxidase (CPPPGO2), EC 1.3.98.3, 1.3.99.22
   2 (S)-S-adenosyl-L-methionine + coproporphyrinogen III(4-) -> 2 CO2 + 2 5'-deoxyadenosine + 2 L-methionine + protoporphyrinogen(2-)  (cytosol)
   Genes: PCLCEADO_02724

13. 5'-deoxyadenosine nuclosidase (5DOAN)
   5'-deoxyadenosine + H2O -> 5-deoxy-D-ribose + adenine  (cytosol)
   Genes: PCLCEADO_02034

14. protoporphyrinogen oxidase (anaerobic) (PPPGO3), EC 1.3.3.4
   3 fumarate(2-) + protoporphyrinogen(2-) -> protoporphyrinate + 3 succinate(2-)  (cytosol)
   Genes: PCLCEADO_02741

15. thiamine-phosphate diphosphorylase (TMPPP), EC 2.5.1.3
   4-amino-2-methyl-5-diphosphonatooxymethylpyrimidine(3-) + 4-methyl-5-(2-phosphonatooxyethyl)thiazole(2-) + hydron -> diphosphate(3-) + thiamine(1+) monophosphate(2-)  (cytosol)
   Genes: PCLCEADO_02589
   Rhea 22328

16. (L-seryl)adenylate synthase (SERASr)
   ATP(4-) + hydron + L-serine <-> diphosphate(3-) + L-seryl-AMP  (cytosol)
   Genes: PCLCEADO_01589
   Rhea 28570

17. enterochelin synthase (ENTCS)
   3 2,3-dihydroxybenzoyl 5'-adenylate(1-) + 3 L-seryl-AMP -> 6 adenosine 5'-monophosphate(2-) + enterobactin + 9 hydron  (cytosol)
   Genes: PCLCEADO_01593
   Rhea 28566

18. phosphopantothenoylcysteine decarboxylase (PPCDC), EC 4.1.1.36
   N-[(R)-4-phosphonatopantothenoyl]-L-cysteinate(3-) + hydron -> CO2 + D-pantetheine 4'-phosphate(2-)  (cytosol)
   Genes: PCLCEADO_02956
   Rhea 16793

19. pantetheine-phosphate adenylyltransferase (PTPATi), EC 2.7.7.3
   ATP(4-) + hydron + D-pantetheine 4'-phosphate(2-) -> 3'-dephospho-CoA(2-) + diphosphate(3-)  (cytosol)
   Genes: PCLCEADO_02961
   Rhea 19801

20. dephospho-CoA kinase (DPCOAK), EC 2.7.1.24
   ATP(4-) + 3'-dephospho-CoA(2-) -> ADP(3-) + coenzyme A(4-) + hydron  (cytosol)
   Genes: PCLCEADO_02089
   Rhea 18245

21. ThDP adenylyl transferase (ThDPAT), EC 2.7.7
   ADP(3-) + hydron + thiamine(1+) diphosphate(3-) -> adenosine thiamine triphosphate(2-) + phosphate  (cytosol)
   Rhea 35243

22. o-succinylbenzoate-CoA ligase (SUCBZL), EC 6.2.1.26
   ATP(4-) + coenzyme A(4-) + 2-succinatobenzoate -> adenosine 5'-monophosphate(2-) + diphosphate(3-) + 4-(2-carboxyphenyl)-4-oxobutanoyl-CoA(5-)  (cytosol)
   Genes: PCLCEADO_04317
   Rhea 17009

23. 1,4-dihydroxy-2-napthoyl-CoA synthase (DHNCOAS)
   hydron + 4-(2-carboxyphenyl)-4-oxobutanoyl-CoA(5-) -> 1,4-dihydroxy-2-naphthoyl-CoA(4-) + H2O  (cytosol)
   Genes: PCLCEADO_04315
   Rhea 26562

24. 1,4-dihydroxy-2-napthoyl-CoA thioesterase (DHNCOAT)
   1,4-dihydroxy-2-naphthoyl-CoA(4-) + H2O -> coenzyme A(4-) + 1,4-dihydroxy-2-naphthoate + hydron  (cytosol)
   Genes: PCLCEADO_00480
   Rhea 26309

25. 1,4-dihydroxy-2-naphthoate octaprenyltransferase (DHNAOT4), EC 2.5.1.74
   1,4-dihydroxy-2-naphthoate + hydron + all-trans-octaprenyl diphosphate(3-) -> 2-demethylmenaquinol-8 + CO2 + diphosphate(3-)  (cytosol)
   Genes: PCLCEADO_02657
   Rhea 30099

26. S-adenosylmethione:2-demthylmenaquinole methyltransferase (menaquinone 8) (AMMQLT8), EC 2.1.1.163
   2-demethylmenaquinol-8 + (S)-S-adenosyl-L-methionine -> S-adenosyl-L-homocysteine zwitterion + hydron + menaquinol-8  (cytosol)
   Genes: PCLCEADO_02756

27. nicotinamide-nucleotide adenylyltransferase (NMNAT), EC 2.7.7.1, 2.7.7.18
   ATP(4-) + hydron + NMN(-) -> NAD(1-) + diphosphate(3-)  (cytosol)
   Genes: PCLCEADO_02202 or PCLCEADO_01536
   Rhea 21360

28. NAD kinase (NADK), EC 2.7.1.23
   ATP(4-) + NAD(1-) -> ADP(3-) + hydron + NADP(3-)  (cytosol)
   Genes: PCLCEADO_03986
   Rhea 18629

29. 2,3-dihydro-2,3-dihydroxybenzoate dehydrogenase (DHBD), EC 1.3.1.28
   2,3-dihydroxy-2,3-dihydrobenzoate + NAD(1-) <-> 2,3-dihydroxybenzoate + hydron + NADH(2-)  (cytosol)
   Genes: PCLCEADO_01579

30. 2,3-dihydroxybenzoate adenylate synthase (DHBS), EC 2.7.7.58
   2,3-dihydroxybenzoate + ATP(4-) + hydron -> 2,3-dihydroxybenzoyl 5'-adenylate(1-) + diphosphate(3-)  (cytosol)
   Genes: PCLCEADO_01581
   Rhea 20229

31. 1-deoxy-D-xylulose 5-phosphate synthase (DXPS), EC 2.2.1.7
   glyceraldehyde 3-phosphate(2-) + hydron + pyruvate -> CO2 + 1-deoxy-D-xylulose 5-phosphate(2-)  (cytosol)
   Genes: PCLCEADO_01793

32. 1-deoxy-D-xylulose reductoisomerase (DXPRIi), EC 1.1.1.267
   1-deoxy-D-xylulose 5-phosphate(2-) + hydron + NADPH(4-) -> 2-C-methyl-D-erythritol 4-phosphate(2-) + NADP(3-)  (cytosol)
   Genes: PCLCEADO_02022
   Rhea 13717

33. 2-C-methyl-D-erythritol 4-phosphate cytidylyltransferase (MEPCT), EC 2.7.7.60
   2-C-methyl-D-erythritol 4-phosphate(2-) + CTP(4-) + hydron -> 4-CDP-2-C-methyl-D-erythritol(2-) + diphosphate(3-)  (cytosol)
   Genes: PCLCEADO_03875
   Rhea 13429

34. 4-(cytidine 5'-diphospho)-2-C-methyl-D-erythritol kinase (CDPMEK), EC 2.7.1.148
   4-CDP-2-C-methyl-D-erythritol(2-) + ATP(4-) -> 4-CDP-2-C-methyl-D-erythritol 2-phosphate(4-) + ADP(3-) + hydron  (cytosol)
   Genes: PCLCEADO_00994
   Rhea 18437

35. 2-C-methyl-D-erythritol 2,4-cyclodiphosphate synthase (MECDPS), EC 4.6.1.12
   4-CDP-2-C-methyl-D-erythritol 2-phosphate(4-) -> 2-C-methyl-D-erythritol 2,4-cyclic diphosphate(2-) + cytidine 5'-monophosphate(2-)  (cytosol)
   Genes: PCLCEADO_03876
   Rhea 23864

36. nicotinate-nucleotide diphosphorylase (carboxylating) (NNDPR), EC 2.4.2.19
   2 hydron + 5-O-phosphonato-alpha-D-ribofuranosyl diphosphate(5-) + quinolinate(2-) -> CO2 + nicotinate D-ribonucleotide(2-) + diphosphate(3-)  (cytosol)
   Genes: PCLCEADO_02084
   Rhea 12733

37. Nicotinate-nucleotide dimethylbenzimidazole phosphoribosyltransferase (NNDMBRT), EC 2.4.2.21
   5,6-dimethylbenzimidazole + nicotinate D-ribonucleotide(2-) -> alpha-ribazole 5'-phosphate(2-) + hydron + nicotinate  (cytosol)
   Genes: PCLCEADO_00185
   Rhea 11196

38. alpha-ribazole 5-phosphate phosphatase (RZ5PP), EC 3.1.3.73
   alpha-ribazole 5'-phosphate(2-) + H2O -> phosphate + alpha-ribazole  (cytosol)
   Genes: PCLCEADO_01537
   Rhea 24456

39. Adenosylcobalamin 5'-phosphate synthase (ADOCBLS), EC 2.7.8.26
   adenosylcobinamide guanosyl diphosphate(1-) + alpha-ribazole -> cobamamide + guanosine 5'-monophosphate(2-) + hydron  (cytosol)
   Genes: PCLCEADO_00184
   Rhea 16049

40. cob(I)alamin adenosyltransferase (CBLAT), EC 2.5.1.17
   ATP(4-) + cob(I)alamin(1-) + hydron <-> cobamamide + triphosphate(4-)  (cytosol)
   Genes: PCLCEADO_00850

41. Cobinamide adenyltransferase (CBIAT), EC 2.5.1.17
   ATP(4-) + cobinamide + hydron <-> adenosylcobinamide + triphosphate(4-)  (cytosol)
   Genes: PCLCEADO_00850

42. Adenosyl cobinamide kinase (ADOCBIK), EC 2.7.1.156
   adenosylcobinamide + ATP(4-) -> adenosylcobinamide phosphate(1-) + ADP(3-) + hydron  (cytosol)
   Genes: PCLCEADO_00183
   Rhea 15769

43. Adenosyl cobinamide phosphate guanyltransferase (ACBIPGT), EC 2.7.7.62
   adenosylcobinamide phosphate(1-) + GTP(4-) + hydron -> adenosylcobinamide guanosyl diphosphate(1-) + diphosphate(3-)  (cytosol)
   Genes: PCLCEADO_00183
   Rhea 22712

44. Octaprenyl-hydroxybenzoate decarboxylase (OPHBDC), EC 4.1.1.98
   4-hydroxy-3-octaprenylbenzoate + hydron -> 2-octaprenylphenol + CO2  (cytosol)
   Genes: PCLCEADO_03883 and PCLCEADO_04270
   Rhea 27778

45. 2-Octaprenylphenol hydroxylase (anaerobic) (OPHHX3)
   2-octaprenylphenol + 2 ATP(4-) + 3 H2O + NAD(1-) -> 3-(all-trans-octaprenyl)benzene-1,2-diol + 2 ADP(3-) + 3 hydron + NADH(2-) + 2 phosphate  (cytosol)

46. 2-octaprenyl-6-hydroxyphenol methylase (OHPHM), EC 2.1.1.222
   3-(all-trans-octaprenyl)benzene-1,2-diol + (S)-S-adenosyl-L-methionine -> 2-methoxy-6-(all-trans-octaprenyl)phenol + S-adenosyl-L-homocysteine zwitterion + hydron  (cytosol)
   Genes: PCLCEADO_04342

47. 2-octaprenyl-6-methoxyphenol hydroxylase (NADPH) (OMPHHXy)
   2-methoxy-6-(all-trans-octaprenyl)phenol + hydron + NADPH(4-) + dioxygen -> 6-methoxy-2-octaprenylhydroquinone + H2O + NADP(3-)  (cytosol)
   Genes: PCLCEADO_03694
   Rhea 29407

48. 2-Octaprenyl-6-methoxy-benzoquinol methylase (OMBZLM), EC 2.1.1.201
   6-methoxy-2-octaprenylhydroquinone + (S)-S-adenosyl-L-methionine -> 5-methoxy-2-methyl-3-octaprenylhydroquinone + S-adenosyl-L-homocysteine zwitterion + hydron  (cytosol)
   Genes: PCLCEADO_02756

49. 2-Octaprenyl-3-methyl-6-methoxy-1,4-benzoquinol hydroxylase (anaerobic) (OMMBLHX3)
   5-methoxy-2-methyl-3-octaprenylhydroquinone + 2 ATP(4-) + 3 H2O + NAD(1-) -> 3-demethylubiquinol-8 + 2 ADP(3-) + 3 hydron + NADH(2-) + 2 phosphate  (cytosol)

50. 3-Dimethylubiquinonol 3-methyltransferase (DMQMT), EC 2.1.1.64
   3-demethylubiquinol-8 + (S)-S-adenosyl-L-methionine -> S-adenosyl-L-homocysteine zwitterion + hydron + ubiquinol-8  (cytosol)
   Genes: PCLCEADO_04342

51. 1-hydroxy-2-methyl-2-(E)-butenyl 4-diphosphate reductase (dmpp) (DMPPS), EC 1.17.1.2
   (2E)-4-hydroxy-3-methylbut-2-enyl diphosphate(3-) + hydron + NADH(2-) -> prenyl diphosphate(3-) + H2O + NAD(1-)  (cytosol)
   Genes: PCLCEADO_02161

52. dimethylallyltranstransferase (DMATT), EC 2.5.1.1
   prenyl diphosphate(3-) + isopentenyl diphosphate(3-) -> geranyl diphosphate(3-) + diphosphate(3-)  (cytosol)
   Genes: PCLCEADO_01792
   Rhea 22408

53. geranyltranstransferase (GRTT), EC 2.5.1.10
   geranyl diphosphate(3-) + isopentenyl diphosphate(3-) -> 2-trans,6-trans-farnesyl diphosphate(3-) + diphosphate(3-)  (cytosol)
   Genes: PCLCEADO_01792
   Rhea 19361

54. Undecaprenyl diphosphate synthase (UDCPDPS), EC 2.5.1, 2.5.1.31, 2.5.1.
   2-trans,6-trans-farnesyl diphosphate(3-) + 8 isopentenyl diphosphate(3-) -> 8 diphosphate(3-) + ditrans,polycis-undecaprenyl diphosphate(3-)  (cytosol)
   Genes: PCLCEADO_02021
   Rhea 27551

55. Octaprenyl pyrophosphate synthase (OCTDPS), EC 2.5.1.90
   2-trans,6-trans-farnesyl diphosphate(3-) + 5 isopentenyl diphosphate(3-) -> all-trans-octaprenyl diphosphate(3-) + 5 diphosphate(3-)  (cytosol)
   Genes: PCLCEADO_03398
   Rhea 27798

56. Hydroxybenzoate octaprenyltransferase (HBZOPT), EC 2.5.1.39
   4-hydroxybenzoate + all-trans-octaprenyl diphosphate(3-) -> 4-hydroxy-3-octaprenylbenzoate + diphosphate(3-)  (cytosol)
   Genes: PCLCEADO_02535
   Rhea 27782

57. isopentenyl-diphosphate D-isomerase (IPDDI), EC 5.3.3.2
   isopentenyl diphosphate(3-) <-> prenyl diphosphate(3-)  (cytosol)
   Genes: PCLCEADO_03712
   Rhea 23284

58. NAD nucleosidase (NADN), EC 3.2.2.5, 3.2.2.6, 3.5.1.-
   H2O + NAD(1-) -> ADP-D-ribose(2-) + hydron + nicotinamide  (cytosol)
   Rhea 16301

59. 1-hydroxy-2-methyl-2-(E)-butenyl 4-diphosphate reductase (ipdp) (IPDPS), EC 1.17.1.2
   (2E)-4-hydroxy-3-methylbut-2-enyl diphosphate(3-) + hydron + NADH(2-) -> H2O + isopentenyl diphosphate(3-) + NAD(1-)  (cytosol)
   Genes: PCLCEADO_02161

60. Pyridoxine 5'-phosphate synthase (PDX5PS)
   1-deoxy-D-xylulose 5-phosphate(2-) + NAD(1-) + 4-(phosphonatooxy)-L-threonine(2-) -> CO2 + 2 H2O + hydron + NADH(2-) + pyridoxine 5'-phosphate(2-) + phosphate  (cytosol)
   Genes: PCLCEADO_04035 and PCLCEADO_02137

61. diaminohydroxyphosphoribosylaminopryrimidine deaminase (25drapp) (DHPPDA2), EC 3.5.4.26
   2,5-diamino-6-(1-D-ribosylamino)pyrimidin-4(3H)-one 5'-phosphate(2-) + H2O + hydron -> 5-amino-6-(5-phospho-D-ribosylamino)uracil(2-) + ammonium  (cytosol)
   Genes: PCLCEADO_01799

62. aspartate 1-decarboxylase (ASP1DC), EC 4.1.1.11, 4.1.1.15
   L-aspartate(1-) + hydron -> beta-alanine + CO2  (cytosol)
   Genes: PCLCEADO_02062
   Rhea 19497

63. pantothenate synthase (PANTS), EC 6.3.2.1
   beta-alanine + ATP(4-) + (R)-pantoate -> adenosine 5'-monophosphate(2-) + hydron + (R)-pantothenate + diphosphate(3-)  (cytosol)
   Genes: PCLCEADO_02060
   Rhea 10912

64. Biotin sulfoxide reductase (BSORy), EC 1.-.-.-
   biotinate sulfoxide(1-) + hydron + NADPH(4-) -> biotinate + H2O + NADP(3-)  (cytosol)
   Genes: PCLCEADO_03046
   Rhea 30535

65. NADP phosphatase (NADPPPS), EC 3.1.3.-, 3.1.3.1, 3.1.3.2
   H2O + NADP(3-) -> NAD(1-) + phosphate  (cytosol)
   Rhea 28050

66. Erythrose 4-phosphate dehydrogenase (E4PD), EC 1.2.1.72
   D-erythrose 4-phosphate(2-) + H2O + NAD(1-) <-> 4-O-phosphonato-D-erythronate(3-) + 2 hydron + NADH(2-)  (cytosol)
   Genes: PCLCEADO_03675 or PCLCEADO_00395 or PCLCEADO_00732
   Rhea 12056

67. Erythronate 4-phosphate (4per) dehydrogenase (PERD), EC 1.1.1.290
   4-O-phosphonato-D-erythronate(3-) + NAD(1-) <-> hydron + NADH(2-) + (R)-3-hydroxy-2-oxo-4-(phosphonatoooxy)butanoate  (cytosol)
   Genes: PCLCEADO_04261
   Rhea 18829

68. Biotin sulfoxide reductase (BSORx)
   biotinate sulfoxide(1-) + hydron + NADH(2-) -> biotinate + H2O + NAD(1-)  (cytosol)
   Genes: PCLCEADO_03046
   Rhea 30531

69. pyridoxine 5'-phosphate oxidase (anaerboic (PDX5PO2)
   NAD(1-) + pyridoxine 5'-phosphate(2-) -> hydron + NADH(2-) + pyridoxal 5'-phosphate(2-)  (cytosol)

70. flavin reductase (FLVR), EC 1.5.1.30, 1.5.1.41
   hydron + NADPH(4-) + riboflavin -> NADP(3-) + 1,5-dihydroriboflavin  (cytosol)
   Genes: PCLCEADO_02747 or (PCLCEADO_03857 and PCLCEADO_03858)
   Rhea 19377

71. dihydrofolate reductase (DHFR), EC 1.5.1.3
   dihydrofolate(2-) + hydron + NADPH(4-) <-> NADP(3-) + (6S)-5,6,7,8-tetrahydrofolate(2-)  (cytosol)
   Genes: PCLCEADO_00562 or PCLCEADO_02141
   Rhea 15009

72. 2-dehydropantoate 2-reductase (DPR), EC 1.1.1.169
   2-dehydropantoate + hydron + NADPH(4-) -> NADP(3-) + (R)-pantoate  (cytosol)
   Genes: PCLCEADO_01788 or PCLCEADO_02815
   Rhea 16233

73. flavin reductase (NAD) (FLVRx), EC 1.5.1.36, 1.5.1.41
   hydron + NADH(2-) + riboflavin -> NAD(1-) + 1,5-dihydroriboflavin  (cytosol)
   Genes: PCLCEADO_02747
   Rhea 31455

74. 7-cyano-7-deazaguanine reductase (CDGR), EC 1.7.1.13
   3 hydron + 2 NADPH(4-) + 7-cyano-7-deazaguanine -> 2 NADP(3-) + 7-ammoniomethyl-7-deazaguanine  (cytosol)
   Genes: PCLCEADO_02411
   Rhea 13409

75. 7-deaza-7-carboxyguanine synthase (CDGS), EC 4.3.99.3
   5,6,7,8-tetrahydropterin-6-carboxylate + hydron -> 7-carboxylato-7-deazaguanine + ammonium  (cytosol)
   Rhea 27974

76. 7-cyano-7-carbaguanine synthase (CCGS), EC 6.3.4.20
   ATP(4-) + 7-carboxylato-7-deazaguanine + ammonium -> ADP(3-) + H2O + hydron + phosphate + 7-cyano-7-deazaguanine  (cytosol)
   Genes: PCLCEADO_01766
   Rhea 27982

77. Dihydromonapterin reductase (DHMPTR)
   7,8-dihydromonapterin + hydron + NADPH(4-) -> NADP(3-) + tetrahydromonapterin  (cytosol)
   Genes: PCLCEADO_00562

78. 2-succinyl-5-enolpyruvyl-6-hydroxy-3-cyclohexene-1-carboxylate synthase (SEPHCHCS), EC 2.2.1.9
   2-oxoglutarate(2-) + hydron + isochorismate(2-) -> (1R,2S,5S,6S)-2-(3-carboxylatopropanoyl)-5-[(1-carboxylatovinyl)oxy]-6-hydroxycyclohex-3-ene-1-carboxylate + CO2  (cytosol)
   Genes: PCLCEADO_04313
   Rhea 25593

79. 2-succinyl-6-hydroxy-2,4-cyclohexadiene 1-carboxylate synthase (SHCHCS3), EC 4.2.99.20
   (1R,2S,5S,6S)-2-(3-carboxylatopropanoyl)-5-[(1-carboxylatovinyl)oxy]-6-hydroxycyclohex-3-ene-1-carboxylate -> (1R,6R)-2-(3-carboxylatopropanoyl)-6-hydroxycyclohexa-2,4-diene-1-carboxylate + pyruvate  (cytosol)
   Genes: PCLCEADO_04314
   Rhea 25597

80. O-succinylbenzoate-CoA synthase (SUCBZS), EC 4.2.1.113
   (1R,6R)-2-(3-carboxylatopropanoyl)-6-hydroxycyclohexa-2,4-diene-1-carboxylate -> H2O + 2-succinatobenzoate  (cytosol)
   Genes: PCLCEADO_04316
   Rhea 10196

81. 2-Octaprenyl-3-methyl-6-methoxy-1,4-benzoquinol hydroxylase (NADPHl) (OMMBLHXy)
   5-methoxy-2-methyl-3-octaprenylhydroquinone + hydron + NADPH(4-) + dioxygen -> 3-demethylubiquinol-8 + H2O + NADP(3-)  (cytosol)
   Genes: PCLCEADO_01513

82. 2-Octaprenylphenol hydroxylase (NADPH) (OPHHXy)
   2-octaprenylphenol + hydron + NADPH(4-) + dioxygen -> 3-(all-trans-octaprenyl)benzene-1,2-diol + H2O + NADP(3-)  (cytosol)
   Genes: PCLCEADO_03695
   Rhea 27790

83. alanine transaminase (ALATA_L2)
   L-alanine + pyridoxal 5'-phosphate(2-) -> pyridoxamine 5'-phosphate(1-) + pyruvate  (cytosol)
   Genes: PCLCEADO_01307 or PCLCEADO_04048
   Rhea 30023

84. pyridoxamine 5'-phosphate oxidase (PYAM5PO), EC 1.4.3.5
   H2O + dioxygen + pyridoxamine 5'-phosphate(1-) -> hydrogen peroxide + ammonium + pyridoxal 5'-phosphate(2-)  (cytosol)
   Genes: PCLCEADO_00529
   Rhea 15817

85. D-alanine transaminase (ALATA_D2)
   D-alanine + pyridoxal 5'-phosphate(2-) -> pyridoxamine 5'-phosphate(1-) + pyruvate  (cytosol)
   Genes: PCLCEADO_04048 or PCLCEADO_01307
   Rhea 28562

86. hypothetical enyme (HYPOE), EC 3.1.3.74
   H2O + pyridoxamine 5'-phosphate(1-) -> phosphate + pyridoxaminium(1+)  (cytosol)
   Rhea 25135

87. Pyridoxal 5-phosphate phosphatase (PYDXPP), EC 3.1.3.74
   H2O + pyridoxal 5'-phosphate(2-) -> phosphate + pyridoxal  (cytosol)
   Genes: PCLCEADO_01764 or PCLCEADO_02763 or PCLCEADO_01414 or PCLCEADO_01504
   Rhea 20533

88. O-Phospho-4-hydroxy-L-threonine:2-oxoglutarate aminotransferase (OHPBAT), EC 2.6.1.52
   L-glutamate(1-) + (R)-3-hydroxy-2-oxo-4-(phosphonatoooxy)butanoate <-> 2-oxoglutarate(2-) + 4-(phosphonatooxy)-L-threonine(2-)  (cytosol)
   Genes: PCLCEADO_01270
   Rhea 16573

89. pantothenate kinase (PNTK), EC 2.7.1.33
   ATP(4-) + (R)-pantothenate -> (R)-4'-phosphonatopantothenate(3-) + ADP(3-) + hydron  (cytosol)
   Genes: PCLCEADO_02608
   Rhea 16373

90. Pyridoxine 5-phosphate phosphatase (PDXPP), EC 3.1.3.74
   H2O + pyridoxine 5'-phosphate(2-) -> phosphate + pyridoxine  (cytosol)
   Genes: PCLCEADO_01414
   Rhea 25112

91. pyridoxine kinase (PYDXNK), EC 2.7.1.35
   ATP(4-) + pyridoxine -> ADP(3-) + hydron + pyridoxine 5'-phosphate(2-)  (cytosol)
   Genes: PCLCEADO_04177
   Rhea 25108

92. pyridoxine 5'-phosphate oxidase (PDX5POi), EC 1.4.3.5
   dioxygen + pyridoxine 5'-phosphate(2-) -> hydrogen peroxide + pyridoxal 5'-phosphate(2-)  (cytosol)
   Genes: PCLCEADO_00529
   Rhea 15149

93. nicotinamidase (NNAM), EC 3.5.1.19
   H2O + nicotinamide -> nicotinate + ammonium  (cytosol)
   Genes: PCLCEADO_00398
   Rhea 14545

94. nicotinic acid mononucleotide pyrophosphorylase (NAMNPP), EC 6.3.4.21
   ATP(4-) + H2O + nicotinate + 5-O-phosphonato-alpha-D-ribofuranosyl diphosphate(5-) -> ADP(3-) + nicotinate D-ribonucleotide(2-) + phosphate + diphosphate(3-)  (cytosol)
   Genes: PCLCEADO_01245
   Rhea 36163

95. thiazole phosphate synthesis (THZPSN)
   ATP(4-) + L-cysteine zwitterion + 1-deoxy-D-xylulose 5-phosphate(2-) + L-tyrosine -> p-hydroxybenzyl alcohol + 4-methyl-5-(2-phosphonatooxyethyl)thiazole(2-) + L-alanine + adenosine 5'-monophosphate(2-) + CO2 + H2O + hydron + diphosphate(3-)  (cytosol)
   Genes: PCLCEADO_03480

96. triphosphoribosyl-dephospho-CoA synthase (TPRDCOAS), EC 2.4.2.52
   ATP(4-) + 3'-dephospho-CoA(2-) -> 2'-(5-triphosphoribosyl)-3'-dephospho-CoA(6-) + adenine  (cytosol)
   Genes: PCLCEADO_01561
   Rhea 15117

97. thiamine-phosphate kinase (TMPK), EC 2.7.4.16
   ATP(4-) + thiamine(1+) monophosphate(2-) -> ADP(3-) + thiamine(1+) diphosphate(3-)  (cytosol)
   Genes: PCLCEADO_01796
   Rhea 15913

98. thiamin pyrophosphatase (TDP), EC 3.6.1, 3.6.1.-, 3.6.1.15
   H2O + thiamine(1+) diphosphate(3-) -> hydron + phosphate + thiamine(1+) monophosphate(2-)  (cytosol)
   Genes: PCLCEADO_01046
   Rhea 27998

99. riboflavin synthase (RBFSb), EC 2.5.1.9
   2 6,7-dimethyl-8-(1-D-ribityl)lumazine -> 5-amino-6-(D-ribitylamino)uracil + riboflavin  (cytosol)
   Genes: PCLCEADO_00504
   Rhea 20772

100. hydroxymethylpyrimidine kinase (ATP) (HMPK1), EC 2.7.1.49
   4-amino-5-hydroxymethyl-2-methylpyrimidine + ATP(4-) -> 4-amino-2-methyl-5-phosphonatooxymethylpyrimidine(2-) + ADP(3-) + hydron  (cytosol)
   Genes: PCLCEADO_04462 or PCLCEADO_04177
   Rhea 23096

101. phosphomethylpyrimidine kinase (PMPK), EC 2.7.4.7
   4-amino-2-methyl-5-phosphonatooxymethylpyrimidine(2-) + ATP(4-) -> 4-amino-2-methyl-5-diphosphonatooxymethylpyrimidine(3-) + ADP(3-)  (cytosol)
   Genes: PCLCEADO_04462
   Rhea 19893

102. 2-Methyl-4-amino-5-hydroxymethylpyrimidine diphosphatase (2MAHMP)
   4-amino-2-methyl-5-diphosphonatooxymethylpyrimidine(3-) + H2O -> 4-amino-2-methyl-5-phosphonatooxymethylpyrimidine(2-) + hydron + phosphate  (cytosol)
   Genes: PCLCEADO_01764 or PCLCEADO_01046
   Rhea 27914

103. isochorismate synthase (ICHORS), EC 5.4.4.2
   chorismate(2-) <-> isochorismate(2-)  (cytosol)
   Genes: PCLCEADO_04312
   Rhea 18985

104. isochorismatase (ICHORT), EC 3.3.2.1
   H2O + isochorismate(2-) -> 2,3-dihydroxy-2,3-dihydrobenzoate + pyruvate  (cytosol)
   Genes: PCLCEADO_01580

105. glutamate-1-semialdehyde aminotransferase (G1SAT), EC 5.4.3.8
   (S)-4-amino-5-oxopentanoic acid <-> 5-aminolevulinic acid  (cytosol)
   Genes: PCLCEADO_02039
   Rhea 14265

106. porphobilinogen synthase (PPBNGS), EC 4.2.1.24
   2 5-aminolevulinic acid -> 2 H2O + hydron + porphobilinogen(1-)  (cytosol)
   Genes: PCLCEADO_01839
   Rhea 24064

107. hydroxymethylbilane synthase (HMBS), EC 2.5.1.61, 4.3.1.8
   H2O + 4 porphobilinogen(1-) -> preuroporphyrinogen(8-) + 4 ammonium  (cytosol)
   Genes: PCLCEADO_02784
   Rhea 13185

108. uroporphyrinogen-III synthase (UPP3S), EC 4.2.1.75
   preuroporphyrinogen(8-) -> H2O + uroporphyrinogen III(8-)  (cytosol)
   Genes: PCLCEADO_02785
   Rhea 18965

109. uroporphyrinogen methyltransferase (UPP3MT), EC 2.1.1.107
   2 (S)-S-adenosyl-L-methionine + uroporphyrinogen III(8-) -> 2 S-adenosyl-L-homocysteine zwitterion + precorrin-2(7-) + hydron  (cytosol)
   Genes: PCLCEADO_03237

110. 4-amino-4-deoxychorismate synthase (ADCS), EC 2.6.1.85
   chorismate(2-) + L-glutamine -> 4-amino-4-deoxychorismate(1-) + L-glutamate(1-)  (cytosol)
   Genes: PCLCEADO_00362 and PCLCEADO_03245
   Rhea 11672

111. 4-aminobenzoate synthase (ADCL), EC 4.1.3.38
   4-amino-4-deoxychorismate(1-) -> 4-aminobenzoate + hydron + pyruvate  (cytosol)
   Genes: PCLCEADO_01084 or PCLCEADO_02536
   Rhea 16201

112. dihydropteroate synthase (DHPS2_1), EC 2.5.1.15
   4-aminobenzoate + (2-amino-4-hydroxy-7,8-dihydropteridin-6-yl)methyl diphosphate(3-) -> 7,8-dihydropteroate + diphosphate(3-)  (cytosol)
   Genes: PCLCEADO_03408

113. dihydrofolate synthase (DHFS), EC 6.3.2.12, 6.3.2.17
   ATP(4-) + 7,8-dihydropteroate + L-glutamate(1-) -> ADP(3-) + dihydrofolate(2-) + hydron + phosphate  (cytosol)
   Genes: PCLCEADO_04266
   Rhea 23584

114. p-aminobenzoyl-glutamate hydrolase (4ABZGLUH)
   N-(4-aminobenzoyl)-L-glutamate + H2O <-> 4-aminobenzoate + L-glutamate(1-)  (cytosol)
   Genes: PCLCEADO_00777 and PCLCEADO_00776
   Rhea 35495

115. gamma-glutamylcysteine synthetase (GLUCYS), EC 6.3.2.2
   ATP(4-) + L-cysteine zwitterion + L-glutamate(1-) -> ADP(3-) + L-gamma-glutamyl-L-cysteinate(1-) + hydron + phosphate  (cytosol)
   Genes: PCLCEADO_03942
   Rhea 13285

116. glutathione synthetase (GTHS), EC 6.3.2.3
   ATP(4-) + L-gamma-glutamyl-L-cysteinate(1-) + glycine -> ADP(3-) + glutathionate(1-) + hydron + phosphate  (cytosol)
   Genes: PCLCEADO_03644
   Rhea 13557

117. nicotinamide-nucleotide amidase (NMNDA), EC 3.5.1.42
   H2O + NMN(-) -> ammonium + nicotinate D-ribonucleotide(2-)  (cytosol)
   Genes: PCLCEADO_03929
   Rhea 12400

118. NAD synthase (nh3) (NADS1), EC 6.3.1.5, 6.3.5.1
   ATP(4-) + deamido-NAD(2-) + ammonium -> adenosine 5'-monophosphate(2-) + hydron + NAD(1-) + diphosphate(3-)  (cytosol)
   Genes: PCLCEADO_00426
   Rhea 21188

119. 1-Deoxy-D-xylulose kinase (DXYLK), EC 2.7.1
   ATP(4-) + 1-deoxy-D-xylulose -> ADP(3-) + 1-deoxy-D-xylulose 5-phosphate(2-) + hydron  (cytosol)
   Genes: PCLCEADO_03033
   Rhea 27990

120. 3-methyl-2-oxobutanoate hydroxymethyltransferase (MOHMT), EC 2.1.2.11
   3-methyl-2-oxobutanoate + H2O + (6R)-5,10-methylenetetrahydrofolate(2-) -> 2-dehydropantoate + (6S)-5,6,7,8-tetrahydrofolate(2-)  (cytosol)
   Genes: PCLCEADO_02059
   Rhea 11824

121. thiamine kinase (TMK), EC 2.7.1.89
   ATP(4-) + thiamine(1+) -> ADP(3-) + hydron + thiamine(1+) monophosphate(2-)  (cytosol)
   Genes: PCLCEADO_01074
   Rhea 12012

122. Chorismate pyruvate lyase (CHRPL), EC 4.1.3.40
   chorismate(2-) -> 4-hydroxybenzoate + pyruvate  (cytosol)
   Genes: PCLCEADO_02536 or PCLCEADO_01084
   Rhea 16505

123. L-aspartate oxidase (ASPO3)
   L-aspartate(1-) + ubiquinone-8 -> hydron + iminoaspartate + ubiquinol-8  (cytosol)
   Genes: PCLCEADO_04025
   Rhea 28683

124. quinolinate synthase (QULNS_1), EC 2.5.1.72
   glycerone phosphate(2-) + iminoaspartate -> 2 H2O + phosphate + quinolinate(2-)  (cytosol)
   Genes: PCLCEADO_01430
   Rhea 25888

125. L-aspartate oxidase (ASPO5), EC 1.5.99
   L-aspartate(1-) + fumarate(2-) -> hydron + iminoaspartate + succinate(2-)  (cytosol)
   Genes: PCLCEADO_04025
   Rhea 30043

126. L-aspartate oxidase (ASPO4)
   L-aspartate(1-) + menaquinone-8 -> hydron + iminoaspartate + menaquinol-8  (cytosol)
   Genes: PCLCEADO_04025
   Rhea 29191

127. L-aspartate oxidase (ASPO6), EC 1.4.3.16
   L-aspartate(1-) + dioxygen -> hydrogen peroxide + hydron + iminoaspartate  (cytosol)
   Genes: PCLCEADO_04025
   Rhea 25876

128. 2,3-dihydroxybenzoylserine hydrolase (DHBSH)
   N-(2,3-dihydroxybenzoyl)-L-serinate + H2O -> 2,3-dihydroxybenzoate + L-serine  (cytosol)

129. NMN nucleosidase (NMNN), EC 3.2.2.14
   H2O + NMN(-) -> hydron + nicotinamide + D-ribofuranose 5-phosphate(2-)  (cytosol)
   Rhea 23140

130. adenosylmethionine-8-amino-7-oxononanoate transaminase (AMAOTr), EC 2.6.1.62
   (8S)-8-amino-7-oxononanoic acid zwitterion + (S)-S-adenosyl-L-methionine <-> S-adenosyl-4-methylthio-2-oxobutanoate + (7R,8S)-7,8-diammoniononanoate  (cytosol)
   Genes: PCLCEADO_01406

131. dethiobiotin synthase (DBTS), EC 6.3.3.3
   ATP(4-) + CO2 + (7R,8S)-7,8-diammoniononanoate -> ADP(3-) + (4R,5S)-dethiobiotin(1-) + 3 hydron + phosphate  (cytosol)
   Genes: PCLCEADO_01402
   Rhea 15805

132. glutathione hydralase (periplasmic) (GTHRDHpp), EC 3.4.19, 3.4.19.13
   glutathionate(1-) + H2O -> L-cysteinylglycine zwitterion + L-glutamate(1-)  (periplasm)
   Genes: PCLCEADO_03162
   Rhea 28807

133. Malonyl-CoA methyltransferase (MALCOAMT)
   (S)-S-adenosyl-L-methionine + malonyl-CoA(5-) -> S-adenosyl-L-homocysteine zwitterion + malonyl-CoA methyl ester(4-)  (cytosol)
   Genes: PCLCEADO_01403

134. tyrosine lyase (TYRL), EC 4.1.99.19
   (S)-S-adenosyl-L-methionine + NADPH(4-) + L-tyrosine -> p-cresol + 5'-deoxyadenosine + dehydroglycinate + hydron + L-methionine + NADP(3-)  (cytosol)
   Genes: PCLCEADO_02592

135. carboxy-S-adenosyl-L-methionine synthase (CXSAMS)
   (S)-S-adenosyl-L-methionine + prephenate(2-) -> S-adenosyl-S-carboxymethyl-L-homocysteine dizwitterion + H2O + keto-phenylpyruvate  (cytosol)
   Genes: PCLCEADO_00301

136. 4-Hydroxy-L-threonine kinase (4HTHRK), EC 2.7.1
   4-hydroxy-L-threonine + ATP(4-) -> ADP(3-) + hydron + 4-(phosphonatooxy)-L-threonine(2-)  (cytosol)
   Genes: PCLCEADO_02195
   Rhea 28787

137. GTP cyclohydrolase II (25drapp) (GTPCII2), EC 3.5.4.25
   GTP(4-) + 3 H2O -> 2,5-diamino-6-(1-D-ribosylamino)pyrimidin-4(3H)-one 5'-phosphate(2-) + formate + 2 hydron + diphosphate(3-)  (cytosol)
   Genes: PCLCEADO_00840

138. GTP diphosphokinase (GTPDPK), EC 2.7.6.5
   ATP(4-) + GTP(4-) -> adenosine 5'-monophosphate(2-) + guanosine 3'-diphosphate 5'-triphosphate(7-) + hydron  (cytosol)
   Genes: PCLCEADO_03837
   Rhea 22088

139. guanosine 3'-diphosphate 5'-triphosphate 3'-diphosphatase (GDPTPDP), EC 3.1.7.2
   guanosine 3'-diphosphate 5'-triphosphate(7-) + H2O -> GTP(4-) + diphosphate(3-)  (cytosol)
   Genes: PCLCEADO_02945
   Rhea 33055

140. GTP cyclohydrolase I (GTPCI), EC 3.5.4.16
   GTP(4-) + H2O -> 7,8-dihydroneopterin 3'-triphosphate(4-) + formate + hydron  (cytosol)
   Genes: PCLCEADO_04413
   Rhea 17473

141. Dihydroneopterin triphosphate pyrophosphatase (DNTPPA), EC 3.6.1.67
   7,8-dihydroneopterin 3'-triphosphate(4-) + H2O -> 7,8-dihydroneopterin 3'-phosphate(2-) + hydron + diphosphate(3-)  (cytosol)
   Genes: PCLCEADO_00306 or PCLCEADO_02092
   Rhea 25302

142. dihydroneopterin triphosphate 2'-epimerase (DHPTPE), EC 5.1.99.
   7,8-dihydroneopterin 3'-triphosphate(4-) <-> 7,8-dihydromonapterin 3-triphosphate(4-)  (cytosol)
   Genes: PCLCEADO_04278
   Rhea 28346

143. 6-carboxy-5,6,7,8-tetrahydropterin synthase (CPH4S), EC 4.1.2.50
   7,8-dihydroneopterin 3'-triphosphate(4-) + H2O -> acetaldehyde + 5,6,7,8-tetrahydropterin-6-carboxylate + hydron + triphosphate(4-)  (cytosol)
   Genes: PCLCEADO_03856
   Rhea 27966

144. guanosine-3',5'-bis(diphosphate) 3'-diphosphatase (PPGPPDP), EC 3.1.7.2
   H2O + guanosine 3',5'-bis(diphosphate)(6-) -> GDP(3-) + diphosphate(3-)  (cytosol)
   Genes: PCLCEADO_02945
   Rhea 14253

145. GDP diphosphokinase (GDPDPK), EC 2.7.6.5
   ATP(4-) + GDP(3-) -> adenosine 5'-monophosphate(2-) + hydron + guanosine 3',5'-bis(diphosphate)(6-)  (cytosol)
   Genes: PCLCEADO_03837 or PCLCEADO_02945
   Rhea 28098

Genes: PCLCEADO_01307, PCLCEADO_04048, PCLCEADO_01799, PCLCEADO_03541, PCLCEADO_00504, PCLCEADO_01333, PCLCEADO_02777, PCLCEADO_04160, PCLCEADO_03110, PCLCEADO_01792, PCLCEADO_02785, PCLCEADO_02585, PCLCEADO_02021, PCLCEADO_02589, PCLCEADO_02956, PCLCEADO_04177, PCLCEADO_00529, PCLCEADO_01270, PCLCEADO_02202, PCLCEADO_01536, PCLCEADO_04462, PCLCEADO_03986, PCLCEADO_04312, PCLCEADO_04316, PCLCEADO_01579, PCLCEADO_01580, PCLCEADO_01764, PCLCEADO_02763, PCLCEADO_01414, PCLCEADO_01504, PCLCEADO_02039, PCLCEADO_01793, PCLCEADO_00994, PCLCEADO_03876, PCLCEADO_02084, PCLCEADO_04342, PCLCEADO_02961, PCLCEADO_02022, PCLCEADO_00840, PCLCEADO_03883, PCLCEADO_04270, PCLCEADO_00362, PCLCEADO_03245, PCLCEADO_01084, PCLCEADO_02536, PCLCEADO_01537, PCLCEADO_03837, PCLCEADO_01736, PCLCEADO_04165, PCLCEADO_01159, PCLCEADO_02535, PCLCEADO_02608, PCLCEADO_03398, PCLCEADO_02089, PCLCEADO_02161, PCLCEADO_03929, PCLCEADO_00398, PCLCEADO_02062, PCLCEADO_01402, PCLCEADO_03942, PCLCEADO_00426, PCLCEADO_00183, PCLCEADO_00184, PCLCEADO_01796, PCLCEADO_03033, PCLCEADO_04035, PCLCEADO_02137, PCLCEADO_01839, PCLCEADO_01593, PCLCEADO_02059, PCLCEADO_01074, PCLCEADO_01589, PCLCEADO_03046, PCLCEADO_04413, PCLCEADO_04266, PCLCEADO_04025, PCLCEADO_03408, PCLCEADO_01430, PCLCEADO_00850, PCLCEADO_01046, PCLCEADO_02747, PCLCEADO_03857, PCLCEADO_03858, PCLCEADO_02945, PCLCEADO_00306, PCLCEADO_02092, PCLCEADO_01848, PCLCEADO_04278, PCLCEADO_02784, PCLCEADO_03875, PCLCEADO_01245, PCLCEADO_00562, PCLCEADO_02141, PCLCEADO_00185, PCLCEADO_03675, PCLCEADO_00395, PCLCEADO_00732, PCLCEADO_01788, PCLCEADO_02815, PCLCEADO_01406, PCLCEADO_03644, PCLCEADO_02724, PCLCEADO_02741, PCLCEADO_04317, PCLCEADO_02060, PCLCEADO_03712, PCLCEADO_03237, PCLCEADO_01561, PCLCEADO_01581, PCLCEADO_02756, PCLCEADO_04261, PCLCEADO_02034, PCLCEADO_04412, PCLCEADO_01849, PCLCEADO_02657, PCLCEADO_03162, PCLCEADO_01403, PCLCEADO_01766, PCLCEADO_02411, PCLCEADO_03856, PCLCEADO_04314, PCLCEADO_03694, PCLCEADO_00777, PCLCEADO_00776, PCLCEADO_04313, PCLCEADO_04315, PCLCEADO_00480, PCLCEADO_02592, PCLCEADO_00301, PCLCEADO_02195, PCLCEADO_01513, PCLCEADO_03695, PCLCEADO_03480